A KEGG organism pathway
Organism: Aggregatibacter actinomycetemcomitans ANH9381 (Prokaryotes > Bacteria > other Gammaproteobacteria > Aggregatibacter)
Projected from a reference pathway through KEGG orthologs, so not all of it need apply to this organism.
Only part of this genome's gene assignments is listed here.

## Interactions and regulation (reference wiring, genes placed by orthology)
- Nitrate/Nitrite is linked to ANH9381_0542 [narQ] (relation type not given).
- L-Noradrenaline/L-Adrenaline activates ANH9381_1462 [qseC].
- Ubiquinone/Menaquinone/2-Demethylmenaquinone inhibits ANH9381_1168 [arcB].
- L-Noradrenaline/L-Adrenaline is linked to ANH9381_1462 [qseC] (relation type not given).

## Genes
- ANH9381_0164: malate dehydrogenase [K00027; EC 1.1.1.38]
- ANH9381_1137: fumarate reductase, flavoprotein subunit [K00244; EC 1.3.5.1]
- ANH9381_1136: fumarate reductase iron-sulfur subunit [K00245; EC 1.3.5.1]
- ANH9381_1135: succinate dehydrogenase subunit C [K00246]
- ANH9381_1134: succinate dehydrogenase subunit D [K00247]
- ANH9381_0020: cytochrome D ubiquinol oxidase subunit 1 [K00425; EC 7.1.1.7]
- ANH9381_0018: cytochrome D ubiquinol oxidase subunit II [K00426; EC 7.1.1.7]
- ANH9381_0412: acetyl-CoA acetyltransferase [K00626; EC 2.3.1.9]
- ANH9381_1921: PII uridylyl-transferase [K00990; EC 2.7.7.59]
- ANH9381_0409: acetyl-CoA:acetoacetyl-CoA transferase subunit alpha [K01034; EC 2.8.3.8, 2.8.3.9]
- ANH9381_0410: membrane component of ABC transporter FtsEX [K01035; EC 2.8.3.8, 2.8.3.9]
- ANH9381_1181: citrate lyase subunit alpha [K01643; EC 2.8.3.10]
- ANH9381_1182: citrate lyase subunit beta [K01644; EC 4.1.3.34]
- ANH9381_1184: citrate lyase ligase [K01910; EC 6.2.1.22]
- ANH9381_1843: glutamine synthetase, type I [K01915; EC 6.3.1.2]
- ANH9381_1088: flp operon protein C [K02279]
- ANH9381_1085: flp operon protein D [K02282]
- ANH9381_1084: pilus assembly protein CpaF [K02283; EC 7.4.2.8]
- ANH9381_1091: flp-1 protein [K02651]
- ANH9381_1506: hydroxyisourate hydrolase [K07127; EC 3.5.2.17]
- ANH9381_0996: two-component sensor protein [K07640; EC 2.7.13.3]
- ANH9381_1462: sensor protein QseC [K07645; EC 2.7.13.3]
- ANH9381_1168: aerobic respiration control sensor protein ArcB [K07648; EC 2.7.13.3]
- ANH9381_0542: nitrate/nitrite sensor protein NarQ [K07674; EC 2.7.13.3]
- ANH9381_0629: anaerobic C4-dicarboxylate membrane transporter [K07792]
- ANH9381_1790: integral membrane sensor signal transduction histidine kinase [K08475; EC 2.7.13.3]
- ANH9381_1180: CitXG [K13927; EC 2.7.7.61, 2.4.2.52]
- ANH9381_1700: TonB dependent outer membrane siderophore receptor protein [K19611]
- ANH9381_0427: low molecular weight protein-tyrosine-phosphatase yfkj [K25307; EC 3.1.3.48]

This pathway is Two-component system - Aggregatibacter actinomycetemcomitans ANH9381.
KEGG pathway aao02020
Class: Environmental Information Processing > Signal transduction

Two-component signal transduction systems enable bacteria to sense, respond, and adapt to changes in their environment or in their intracellular state. Each two-component system consists of a sensor protein-histidine kinase (HK) and a response regulator (RR). In the prototypical two-component pathway, the sensor HK phosphorylates its own conserved His residue in response to a signal(s) in the environment. Subsequently, the phosphoryl group of HK is transferred onto a specific Asp residue on the RR. The activated RR can then effect changes in cellular physiology, often by regulating gene expression. Two-component pathways thus often enable cells to sense and respond to stimuli by inducing changes in transcription.
